Glutathione metabolism in an organism or community that the file does not name
Subsystem of TBE6-bin-10 (celawson87/reverseEcology), a genome-scale metabolic model of an organism or community that the file does not name. It holds 5 reactions and 10 genes.
The model file names no subsystems; reactions are grouped by the subsystem or pathway that their identifiers have in BiGG, VMH, KEGG or MetaCyc, so a group may be only a fragment of its pathway.

- TSH + ROOH <=> H2O + TSST + ROH in the cytosol. trypanothione:hydroperoxide oxidoreductase (EC 1.11.1.15), encoded by TBE6-bin-10_CDS_5356.
- ATP + Glycine + gamma-Glutamylcysteine => ADP + Phosphate + GSH + H+ in the cytosol. gamma-L-Glutamyl-L-cysteine:glycine ligase (ADP-forming) (EC 6.3.2.3), encoded by TBE6-bin-10_CDS_5217 or TBE6-bin-10_CDS_5218.
- H2O2 + 2 GSH => 2 H2O + Oxidized glutathione in the cytosol. Glutathione:hydrogen-peroxide oxidoreductase (EC 1.11.1.9), encoded by TBE6-bin-10_CDS_4961 or TBE6-bin-10_CDS_4961.
- H2O + GSH <=> L-Glutamate + Cys-Gly in the cytosol. glutathione gamma glutamylaminopeptidase (EC 2.3.2.2, 3.4.19.13), encoded by TBE6-bin-10_CDS_4832 or TBE6-bin-10_CDS_4892 or TBE6-bin-10_CDS_5156.
- H2O + Cys-Gly <=> Glycine + L-Cysteine in the cytosol. L cysteinylglycine dipeptidase (EC 3.4.11.1, 3.4.11.2, 3.4.11.23), encoded by TBE6-bin-10_CDS_4649 or TBE6-bin-10_CDS_2953 or TBE6-bin-10_CDS_4226.

Genes: TBE6-bin-10_CDS_5217, TBE6-bin-10_CDS_5218, TBE6-bin-10_CDS_4649, TBE6-bin-10_CDS_2953, TBE6-bin-10_CDS_4226, TBE6-bin-10_CDS_4961, TBE6-bin-10_CDS_5356, TBE6-bin-10_CDS_4832, TBE6-bin-10_CDS_4892, TBE6-bin-10_CDS_5156